1316414.3 (emmamglass/PATHGENN): Glyoxylate and dicarboxylate metabolism
Organism: Enterococcus sp. HSIEG1
7 reactions and 18 genes.
The model file names no subsystems; reactions are grouped by the subsystem or pathway that their identifiers have in BiGG, VMH, KEGG or MetaCyc, so a group may be only a fragment of its pathway.
Gene identifiers with a prefix, such as crn:CAR_c23550, appear to be sequence matches in KEGG and can belong to other species.

1. 2-Keto-4-Hydroxyglutaric Aldolase, EC 4.1.3.16, 4.1.3.42
   4-Hydroxy-2-oxoglutarate ⇌ Pyruvate + Glyoxalate  (cytosol)
   Genes: crn:CAR_c23550 or ega:AL523_11640 or ega:AL523_01440 or efl:EF62_2598 or egv:EGCR1_15045 or ciu:G4D55_00855

2. Glycolate dehydrogenase (NAD), EC 1.1.1.26, 1.1.1.29, 1.1.99.14
   NAD + Glycolate ⇌ NADH + Glyoxalate + H+  (cytosol)
   Genes: ecas:ECBG_00393 or kro:BVG79_p1000110 or tex:Teth514_1080

3. Glyoxylate Reductase (Nadp+), EC 1.1.1.26, 1.1.1.79
   NADP + Glycolate ⇌ NADPH + Glyoxalate + H+  (cytosol)
   Genes: bpf:BpOF4_16080

4. Phosphoglycolate Phosphatase, Glyoxysomal, EC 3.1.3.18
   2-Phosphoglycolate + H2O → Glycolate + Phosphate  (cytosol)
   Genes: ecas:ECBG_00001 or tdf:H9L22_16180 or stc:str0217

5. (3R)-3-Hydroxybutanoyl-CoA hydro-lyase, EC 4.2.1.55
   (R)-3-Hydroxybutanoyl-CoA ⇌ Crotonyl-CoA + H2O  (cytosol)
   Genes: ecas:ECBG_00866

6. CAT, EC 1.11.1.21, 1.11.1.6
   2 H2O2 → 2 H2O + O2  (cytosol)
   Genes: rsa:RSal33209_0845

7. Aminomethyltransferase, EC 1.4.4.2, 1.8.1.4, 2.1.2.10
   NAD + Glycine + Tetrahydrofolate ⇌ NADH + CO2 + NH3 + 5-10-Methylenetetrahydrofolate  (cytosol)
   Genes: mbov:MBVG596_0232 or ecas:ECBG_02161 or ecas:ECBG_02371